Lipoic acid metabolism - Bacillus sp. RZ2MS9
KEGG pathway bacr00785
Organism: Bacillus sp. RZ2MS9 (Prokaryotes > Bacteria > Bacilli > Bacillus)
Genes are placed on KEGG's reference pathway by orthology. The organism may not use every step.
Only part of this genome's gene assignments is listed here.
Class: Metabolism > Metabolism of cofactors and vitamins

[Glycine cleavage system (module M00621, partly present)]
Step 1: Glycine + Lipoylprotein => [Protein]-S8-aminomethyldihydrolipoyllysine + CO2. Reaction R03425.
Step 2: [Protein]-S8-aminomethyldihydrolipoyllysine + Tetrahydrofolate <=> Dihydrolipoylprotein + 5,10-Methylenetetrahydrofolate + Ammonia (R04125, EC 2.1.2.10). Catalysed by glycine cleavage system T protein (aminomethyltransferase): gcvT (BHV55_21205).
Step 3: Dihydrolipoylprotein <=> Lipoylprotein. Dihydrolipoylprotein + NAD+ <=> Lipoylprotein + NADH + H+ (R03815, EC 1.8.1.4). Catalysed by dihydrolipoyl dehydrogenase: lpdA (BHV55_19900), lpdA (BHV55_20880).
Step 4: From the substrate of step 2: Glycine + Tetrahydrofolate => Ammonia + 5,10-Methylenetetrahydrofolate. Glycine + Tetrahydrofolate + NAD+ <=> 5,10-Methylenetetrahydrofolate + Ammonia + CO2 + NADH + H+ (R01221, EC 1.4.1.27). Catalysed by dihydrolipoyl dehydrogenase: lpdA; glycine cleavage system T protein (aminomethyltransferase): gcvT; glycine cleavage system H protein: gcvH (BHV55_24940).

[Further reactions]
  Pyruvate + Thiamin diphosphate => 2-(alpha-Hydroxyethyl)thiamine diphosphate. Pyruvate + Thiamin diphosphate <=> 2-(alpha-Hydroxyethyl)thiamine diphosphate + CO2 (R00014, EC 1.2.4.1). Catalysed by pyruvate dehydrogenase E1 component subunit beta: pdhB (BHV55_19910).
  2-(alpha-Hydroxyethyl)thiamine diphosphate + Enzyme N6-(lipoyl)lysine <=> [Dihydrolipoyllysine-residue acetyltransferase] S-acetyldihydrolipoyllysine + Thiamin diphosphate (R03270, EC 1.2.4.1). Catalysed by pyruvate dehydrogenase E1 component subunit beta: pdhB.
  Enzyme N6-(dihydrolipoyl)lysine <=> Enzyme N6-(lipoyl)lysine. Enzyme N6-(dihydrolipoyl)lysine + NAD+ <=> Enzyme N6-(lipoyl)lysine + NADH + H+ (R07618, EC 1.8.1.4). Catalysed by dihydrolipoyl dehydrogenase: lpdA.
  2-Oxoglutarate + Thiamin diphosphate => 3-Carboxy-1-hydroxypropyl-ThPP. 2-Oxoglutarate + Thiamin diphosphate <=> 3-Carboxy-1-hydroxypropyl-ThPP + CO2 (R00621, EC 1.2.4.2). Catalysed by 2-oxoglutarate dehydrogenase E1 component: odhA (BHV55_06670).
  3-Carboxy-1-hydroxypropyl-ThPP + Enzyme N6-(lipoyl)lysine <=> [Dihydrolipoyllysine-residue succinyltransferase] S-succinyldihydrolipoyllysine + Thiamin diphosphate (R03316, EC 1.2.4.2). Catalysed by 2-oxoglutarate dehydrogenase E1 component: odhA.
  Links Thiamin diphosphate + 3-Methyl-2-oxobutanoic acid and 2-Methyl-1-hydroxypropyl-ThPP. 3-Methyl-2-oxobutanoic acid + Thiamin diphosphate <=> 2-Methyl-1-hydroxypropyl-ThPP + CO2 (R07599, EC 1.2.4.4). Catalysed by 2-oxoisovalerate dehydrogenase E1 component subunit alpha: bfmBAA (BHV55_20875).
  Links 2-Methyl-1-hydroxypropyl-ThPP + Enzyme N6-(lipoyl)lysine and Thiamin diphosphate + [Dihydrolipoyllysine-residue (2-methylpropanoyl)transferase] S-(2-methylpropanoyl)dihydrolipoyllysine. 2-Methyl-1-hydroxypropyl-ThPP + Enzyme N6-(lipoyl)lysine <=> [Dihydrolipoyllysine-residue (2-methylpropanoyl)transferase] S-(2-methylpropanoyl)dihydrolipoyllysine + Thiamin diphosphate (R07600, EC 1.2.4.4). Catalysed by 2-oxoisovalerate dehydrogenase E1 component subunit alpha: bfmBAA.
  Links Thiamin diphosphate + 4-Methyl-2-oxopentanoate and 3-Methyl-1-hydroxybutyl-ThPP. 4-Methyl-2-oxopentanoate + Thiamin diphosphate <=> 3-Methyl-1-hydroxybutyl-ThPP + CO2 (R07601, EC 1.2.4.4). Catalysed by 2-oxoisovalerate dehydrogenase E1 component subunit alpha: bfmBAA.
  Links 3-Methyl-1-hydroxybutyl-ThPP + Enzyme N6-(lipoyl)lysine and Thiamin diphosphate + [Dihydrolipoyllysine-residue (2-methylpropanoyl)transferase] S-(3-methylbutanoyl)dihydrolipoyllysine. 3-Methyl-1-hydroxybutyl-ThPP + Enzyme N6-(lipoyl)lysine <=> [Dihydrolipoyllysine-residue (2-methylpropanoyl)transferase] S-(3-methylbutanoyl)dihydrolipoyllysine + Thiamin diphosphate (R07602, EC 1.2.4.4). Catalysed by 2-oxoisovalerate dehydrogenase E1 component subunit alpha: bfmBAA.
  Links Thiamin diphosphate + (S)-3-Methyl-2-oxopentanoic acid and 2-Methyl-1-hydroxybutyl-ThPP. (S)-3-Methyl-2-oxopentanoic acid + Thiamin diphosphate <=> 2-Methyl-1-hydroxybutyl-ThPP + CO2 (R07603, EC 1.2.4.4). Catalysed by 2-oxoisovalerate dehydrogenase E1 component subunit alpha: bfmBAA.
  Links 2-Methyl-1-hydroxybutyl-ThPP + Enzyme N6-(lipoyl)lysine and Thiamin diphosphate + [Dihydrolipoyllysine-residue (2-methylpropanoyl)transferase] S-(2-methylbutanoyl)dihydrolipoyllysine. 2-Methyl-1-hydroxybutyl-ThPP + Enzyme N6-(lipoyl)lysine <=> [Dihydrolipoyllysine-residue (2-methylpropanoyl)transferase] S-(2-methylbutanoyl)dihydrolipoyllysine + Thiamin diphosphate (R07604, EC 1.2.4.4). Catalysed by 2-oxoisovalerate dehydrogenase E1 component subunit alpha: bfmBAA.
  [Dihydrolipoyllysine-residue succinyltransferase] S-glutaryldihydrolipoyllysine => Enzyme N6-(dihydrolipoyl)lysine + Glutaryl-CoA. Glutaryl-CoA + Enzyme N6-(dihydrolipoyl)lysine <=> CoA + [Dihydrolipoyllysine-residue succinyltransferase] S-glutaryldihydrolipoyllysine (R02571, EC 2.3.1.61). Catalysed by 2-oxoglutarate dehydrogenase E2 component (dihydrolipoamide succinyltransferase): odhB (BHV55_06665).
  [Dihydrolipoyllysine-residue succinyltransferase] S-succinyldihydrolipoyllysine => Succinyl-CoA + Enzyme N6-(dihydrolipoyl)lysine. Succinyl-CoA + Enzyme N6-(dihydrolipoyl)lysine <=> CoA + [Dihydrolipoyllysine-residue succinyltransferase] S-succinyldihydrolipoyllysine (R02570, EC 2.3.1.61). Catalysed by 2-oxoglutarate dehydrogenase E2 component (dihydrolipoamide succinyltransferase): odhB.
